# Cardiolipin Biosynthesis CL(18:1(9Z)/20:5(5Z,8Z,11Z,14Z,17Z)/20:4(5Z,8Z,11Z,14Z)/22:5(7Z,10Z,13Z,16Z,19Z)) (SMP0293292, PW298917)

Organism: Mus musculus
Category: Metabolite Pathway / Metabolic
Propagated by homology from PW217546

## Reactions among these elements
1. Dihydroxyacetone phosphate + NADH => Glycerol 3-phosphate + NAD; catalysed by Glycerol-3-phosphate dehydrogenase [NAD(+)], cytoplasmic (Gpd1)
2. CDP-DG(18:1(9Z)/20:5(5Z,8Z,11Z,14Z,17Z)) + Glycerol 3-phosphate => PGP(18:1(9Z)/20:5(5Z,8Z,11Z,14Z,17Z)) + Cytidine monophosphate; catalysed by CDP-diacylglycerol--glycerol-3-phosphate 3-phosphatidyltransferase, mitochondrial
3. Oleoyl-CoA + Glycerol 3-phosphate => Coenzyme A + LysoPA(18:1(9Z)/0:0); catalysed by Glycerol-3-phosphate acyltransferase (Gpam), glycerol-3-phosphate acyltransferase
4. LysoPA(18:1(9Z)/0:0) + Eicosapentaenoyl-CoA => Coenzyme A + PA(18:1(9Z)/20:5(5Z,8Z,11Z,14Z,17Z)); catalysed by 1-Acyl-sn-glycerol-3-phosphate acyltransferase epsilon

## Proteins
Glycerol-3-phosphate dehydrogenase [NAD(+)], cytoplasmic (Gpd1, P13707); Glycerol-3-phosphate dehydrogenase [NAD(+)], cytoplasmic (Gpd1, Q5DTS5); 1-Acyl-sn-glycerol-3-phosphate acyltransferase epsilon (Agpat5, Q9D1E8); 1-acyl-sn-glycerol-3-phosphate acyltransferase epsilon (Agpat5, Q8CGN6); Phosphatidate cytidylyltransferase 2 (Cds2, Q99L43); Phosphatidate cytidylyltransferase 2 (Cds2, Q6NSU1); CDP-diacylglycerol--glycerol-3-phosphate 3-phosphatidyltransferase, mitochondrial (Pgs1, Q8BHF7); CDP-diacylglycerol--glycerol-3-phosphate 3-phosphatidyltransferase, mitochondrial (Pgs1, Q8R4R7); Phosphatidylglycerophosphatase and protein-tyrosine phosphatase 1 (Ptpmt1, Q66GT5); Phosphatidylglycerophosphatase and protein-tyrosine phosphatase 1 (Ptpmt1, Q9D622); Glycerol-3-phosphate acyltransferase; Cardiolipin synthase

## Genes in the diagram
Gpam, Crls1

## Metabolites
CDP-DG(18:1(9Z)/20:5(5Z,8Z,11Z,14Z,17Z)); CDP-DG(20:4(5Z,8Z,11Z,14Z)/22:5(7Z,10Z,13Z,16Z,19Z)); Coenzyme A; Cytidine monophosphate; Cytidine triphosphate; Dihydroxyacetone phosphate; Eicosapentaenoyl-CoA; Glycerol 3-phosphate; Hydrogen Ion; LysoPA(18:1(9Z)/0:0); NAD; NADH; Oleoyl-CoA; PA(18:1(9Z)/20:5(5Z,8Z,11Z,14Z,17Z)); PG(16:0/16:0); PGP(18:1(9Z)/20:5(5Z,8Z,11Z,14Z,17Z)); Phosphate; Pyrophosphate; Water

## Summary
Cardiolipin (CL) is an important component of the inner mitochondrial membrane where it constitutes about 20% of the total lipid composition. It is essential for the optimal function of numerous enzymes that are involved in mitochondrial energy metabolism (Wikipedia). Cardiolipin biosynthesis occurs mainly in the mitochondria, but there also exists an alternative synthesis route for CDP-diacylglycerol that takes place in the endoplasmic reticulum. This second route may supplement this pathway. All membrane-localized enzymes are coloured dark green in the image. First, dihydroxyacetone phosphate (or glycerone phosphate) from glycolysis is used by the cytosolic enzyme glycerol-3-phosphate dehydrogenase [NAD(+)] to synthesize sn-glycerol 3-phosphate. Second, the mitochondrial outer membrane enzyme glycerol-3-phosphate acyltransferase esterifies an acyl-group to the sn-1 position of sn-glycerol 3-phosphate to form 1-acyl-sn-glycerol 3-phosphate (lysophosphatidic acid or LPA). Third, the enzyme 1-acyl-sn-glycerol-3-phosphate acyltransferase converts LPA into phosphatidic acid (PA or 1,2-diacyl-sn-glycerol 3-phosphate) by esterifying an acyl-group to the sn-2 position of the glycerol backbone. PA is then transferred to the inner mitochondrial membrane to continue cardiolipin synthesis. Fourth, magnesium-dependent phosphatidate cytidylyltransferase catalyzes the conversion of PA into CDP-diacylglycerol. Fifth, CDP-diacylglycerol--glycerol-3-phosphate 3-phosphatidyltransferase synthesizes phosphatidylglycerophosphate (PGP). Sixth, phosphatidylglycerophosphatase and protein-tyrosine phosphatase dephosphorylates PGP to form phosphatidylglycerol (PG). Last, cardiolipin synthase catalyzes the synthesis of cardiolipin by transferring a phosphatidyl group from a second CDP-diacylglycerol to PG. It requires a divalent metal cation cofactor.

## References
PMID 3027100, PMID 3755721, PMID 3015943, PMID 1721057, PMID 16682971, PMID 16141072